Riboflavin metabolism in Arabidopsis thaliana
Subsystem of Model Exported from COBRA Toolbox (emilpaulitz/PCM), a genome-scale metabolic model of Arabidopsis thaliana. It holds 12 reactions and 4 genes.

- 4 H2O, water + Guanosine triphosphate <=> 2 Orthophosphate + Formate + H+, proton + 2,5-Diamino-6-(5-phospho-D-ribosylamino)pyrimidin-4(3H)-one in the chloroplast. GTP 7,8-8,9-dihydrolase (diphosphate-forming) (EC 3.5.4.25), encoded by LOC103705935.
- H2O, water + 5-Amino-6-(5'-phospho-D-ribitylamino)uracil <=> Orthophosphate + 2 H+, proton + 5-Amino-6-(1-D-ribitylamino)uracil in the chloroplast. 5-amino-6-(5-phospho-D-ribitylamino)uracil phosphohydrolase (EC 3.1.3.104), encoded by LOC103705545.
- H+, proton + Ribulose 5-phosphate => Formate + L-3,4-Dihydroxybutan-2-one 4-phosphate in the chloroplast. D-ribulose 5-phosphate formate-lyase (L-3,4-dihydroxybutan-2-one 4-phosphate-forming) (EC 4.1.99.12), encoded by LOC103705935.
- 5-Amino-6-(1-D-ribitylamino)uracil + L-3,4-Dihydroxybutan-2-one 4-phosphate <=> 2 H2O, water + Orthophosphate + 2 H+, proton + 6,7-Dimethyl-8-(D-ribityl)lumazine in the chloroplast. lumazine synthase; 2.5.1.78, encoded by LOC103715390.
- H2O, water + H+, proton + 2,5-Diamino-6-(5-phospho-D-ribosylamino)pyrimidin-4(3H)-one => Ammonia + 5-Amino-6-(5'-phosphoribosylamino)uracil in the chloroplast. diaminohydroxyphosphoribosylaminopyrimidine deaminase; 3.5.4.26, no gene assigned.
- NADPH + H+, proton + 5-Amino-6-(5'-phosphoribosylamino)uracil => NADP+ + 5-Amino-6-(5'-phospho-D-ribitylamino)uracil in the chloroplast. aminodioxyphosphoribosylaminopyrimidine reductase; 1.1.1.193, no gene assigned.
- H2O, water + FMN; Riboflavin-5-phosphate => Orthophosphate + 2 H+, proton + Riboflavin in the chloroplast. FMN phosphatase; 3.1.3.102, encoded by LOC103708543.
- Adenosine 5-triphosphate + H+, proton + Riboflavin => Adenosine 5-diphosphate + FMN; Riboflavin-5-phosphate in the chloroplast. riboflavin kinase; 2.7.1.26, no gene assigned.
- Adenosine 5-triphosphate + H+, proton + FMN; Riboflavin-5-phosphate => Diphosphate, Pyrophosphate + FAD; Flavin adenine dinucleotide in the chloroplast. FAD synthase; 2.7.7.2, no gene assigned.
- NADPH + H+, proton + FAD; Flavin adenine dinucleotide <=> NADP+ + FADH2 in the chloroplast. FADH2:NADP+ oxidoreductase (EC 1.5.1.30, 1.5.1.45), encoded by unknown gene. Added for modeling purpose. Some way of activating FAD must be present
- Riboflavin [chloroplast] => Riboflavin [cytosol]. riboflavin transporter, no gene assigned. Riboflavin produced in chloroplasts and metabolized in plastid, cytosol, mitochondrion according to Sandoval et al 2008 ( 10.1074/jbc.M803416200 )
- 2 6,7-Dimethyl-8-(D-ribityl)lumazine => 5-Amino-6-(1-D-ribitylamino)uracil + Riboflavin in the chloroplast. riboflavin synthase; 2.5.1.9, no gene assigned.